Cardiolipin Biosynthesis CL(18:2(9Z,12Z)/20:2(11Z,14Z)/18:0/22:5(7Z,10Z,13Z,16Z,19Z)) (SMP0657879)

Organism: Rattus norvegicus
Category: Metabolite Pathway / Metabolic
Propagated by homology from SMP

Description
Cardiolipin (CL) is an important component of the inner mitochondrial membrane where it constitutes about 20% of the total lipid composition. It is essential for the optimal function of numerous enzymes that are involved in mitochondrial energy metabolism (Wikipedia). Cardiolipin biosynthesis occurs mainly in the mitochondria, but there also exists an alternative synthesis route for CDP-diacylglycerol that takes place in the endoplasmic reticulum. This second route may supplement this pathway. All membrane-localized enzymes are coloured dark green in the image. First, dihydroxyacetone phosphate (or glycerone phosphate) from glycolysis is used by the cytosolic enzyme glycerol-3-phosphate dehydrogenase [NAD(+)] to synthesize sn-glycerol 3-phosphate. Second, the mitochondrial outer membrane enzyme glycerol-3-phosphate acyltransferase esterifies an acyl-group to the sn-1 position of sn-glycerol 3-phosphate to form 1-acyl-sn-glycerol 3-phosphate (lysophosphatidic acid or LPA). Third, the enzyme 1-acyl-sn-glycerol-3-phosphate acyltransferase converts LPA into phosphatidic acid (PA or 1,2-diacyl-sn-glycerol 3-phosphate) by esterifying an acyl-group to the sn-2 position of the glycerol backbone. PA is then transferred to the inner mitochondrial membrane to continue cardiolipin synthesis. Fourth, magnesium-dependent phosphatidate cytidylyltransferase catalyzes the conversion of PA into CDP-diacylglycerol. Fifth, CDP-diacylglycerol--glycerol-3-phosphate 3-phosphatidyltransferase synthesizes phosphatidylglycerophosphate (PGP). Sixth, phosphatidylglycerophosphatase and protein-tyrosine phosphatase dephosphorylates PGP to form phosphatidylglycerol (PG). Last, cardiolipin synthase catalyzes the synthesis of cardiolipin by transferring a phosphatidyl group from a second CDP-diacylglycerol to PG. It requires a divalent metal cation cofactor.

References
PMID 15057822, PMID 22673903, PMID 15489334, PMID 15632090